Cardiolipin Biosynthesis CL(i-12:0/14:0/18:0/i-21:0) (SMP0309945)

Organism: Mus musculus
Category: Metabolite Pathway / Metabolic

Description
Cardiolipin (CL) is an important component of the inner mitochondrial membrane where it constitutes about 20% of the total lipid composition. It is essential for the optimal function of numerous enzymes that are involved in mitochondrial energy metabolism (Wikipedia). Cardiolipin biosynthesis occurs mainly in the mitochondria, but there also exists an alternative synthesis route for CDP-diacylglycerol that takes place in the endoplasmic reticulum. This second route may supplement this pathway. All membrane-localized enzymes are coloured dark green in the image. First, dihydroxyacetone phosphate (or glycerone phosphate) from glycolysis is used by the cytosolic enzyme glycerol-3-phosphate dehydrogenase [NAD(+)] to synthesize sn-glycerol 3-phosphate. Second, the mitochondrial outer membrane enzyme glycerol-3-phosphate acyltransferase esterifies an acyl-group to the sn-1 position of sn-glycerol 3-phosphate to form 1-acyl-sn-glycerol 3-phosphate (lysophosphatidic acid or LPA). Third, the enzyme 1-acyl-sn-glycerol-3-phosphate acyltransferase converts LPA into phosphatidic acid (PA or 1,2-diacyl-sn-glycerol 3-phosphate) by esterifying an acyl-group to the sn-2 position of the glycerol backbone. PA is then transferred to the inner mitochondrial membrane to continue cardiolipin synthesis. Fourth, magnesium-dependent phosphatidate cytidylyltransferase catalyzes the conversion of PA into CDP-diacylglycerol. Fifth, CDP-diacylglycerol--glycerol-3-phosphate 3-phosphatidyltransferase synthesizes phosphatidylglycerophosphate (PGP). Sixth, phosphatidylglycerophosphatase and protein-tyrosine phosphatase dephosphorylates PGP to form phosphatidylglycerol (PG). Last, cardiolipin synthase catalyzes the synthesis of cardiolipin by transferring a phosphatidyl group from a second CDP-diacylglycerol to PG. It requires a divalent metal cation cofactor.

References
PMID 3027100, PMID 3755721, PMID 3015943, PMID 1721057, PMID 16682971, PMID 16141072